ftinit_iMiceBrain_prerefined (BaloniLab/iMiceBrain): Tyrosine metabolism
Organism: Mus musculus
68 reactions and 50 genes.

1. 3-Methoxytyramine:oxygen oxidoreductase (deaminating) (3MOXTYROX), EC 1.4.3.4
   H2O + Oxygen + 3-Methoxytyramine => Hydrogen Peroxide + Ammonium + (4-Hydroxy-3-Methoxyphenyl)Acetaldehyde  (cytoplasm)
   Genes: Maoa or Maob

2. 3-Methoxy-4-hydroxyphenylacetaldehyde:NAD+ oxidoreductase (3M4HDXPAC), EC 1.2.1.5
   H2O + NAD+ + (4-Hydroxy-3-Methoxyphenyl)Acetaldehyde <=> 2 H+ + NADH + Homovanillate  (cytoplasm)
   Genes: Aldh3a1 or Aldh3b1 or Aldh3b3 or Aldh3b2 or Aldh1a3

3. Hydrogen peroxide synthesis (NADPH dependent) (H2O2syn), EC 1.6.3.1
   Oxygen + H+ + NADPH => Hydrogen Peroxide + NADP+  (cytoplasm)
   Genes: Duox1 or Duox2

4. Tyrosine 3-monooxygenase (TYR3MO2)
   Oxygen + 5,6,7,8-Tetrahydrobiopterin + L-Tyrosine => L-Dopa + 4A-Hydroxytetrahydrobiopterin  (cytoplasm)
   Genes: Th

5. 3-Hydroxy-L-tyrosine carboxy-lyase (3HLYTCL), EC 4.1.1.28
   H+ + L-Dopa => CO2 + Dopamine  (cytoplasm)
   Genes: Ddc

6. 4-(2-Aminoethyl)-1,2-benzenediol:oxygen oxidoreductase(deaminating)(flavin-containing) (42A12BOOX), EC 1.4.3.21, 1.4.3.4, 1.4.9.2
   H2O + Oxygen + Dopamine => Hydrogen Peroxide + Ammonium + 3,4-Dihydroxyphenylacetaldehyde  (cytoplasm)
   Genes: Maob or Aoc3 or Aoc1 or Aoc2 or Maoa

7. Aldehyde dehydrogenase  3 4 dihydroxyphenylacetaldehyde  NAD (34DHALDD), EC 1.2.1.29, 1.2.1.3, 1.2.1.5
   H2O + NAD+ + 3,4-Dihydroxyphenylacetaldehyde => 2 H+ + NADH + (3,4-Dihydroxyphenyl)Acetate  (cytoplasm)
   Genes: Aldh3a1 or Aldh3b3 or Aldh3b2 or Aldh1a3 or Aldh3b1

8. 34DHPLACOX LPAREN NADP RPAREN (34DHPLACOX_NADP), EC 1.2.1.5
   H2O + NADP+ + 3,4-Dihydroxyphenylacetaldehyde <=> 2 H+ + NADPH + (3,4-Dihydroxyphenyl)Acetate  (cytoplasm)
   Genes: Aldh3b3 or Aldh3b2 or Aldh3b1 or Aldh3a1

9. 3, 4-Dihydroxyphenylethanol:NADP+ Reductase (34DHPEAR)
   H+ + NADPH + 3,4-Dihydroxyphenylacetaldehyde => NADP+ + 3,4-Dihydroxyphenylethanol  (cytoplasm)
   Genes: Akr1a1

10. Dopamine Beta-Monooxygenase (DOPABMO_1)
   Oxygen + H+ + Dopamine + L-Ascorbate => H2O + Norepinephrine + Dehydroascorbide  (cytoplasm)
   Genes: Moxd1 or Dbh

11. 4-[(1R)-2-Amino-1-hydroxyethyl]-1,2-benzenediol:oxygen oxidoreductase(deaminating)(flavin-containing) (41R2A1H12BOOX), EC 1.4.3.4
   H2O + Oxygen + Norepinephrine => Hydrogen Peroxide + Ammonium + 3,4-Dihydroxymandelaldehyde  (cytoplasm)
   Genes: Maoa or Maob

12. 3,4-Dihydroxyphenylethyleneglycol NAD+ oxidoreductase (34DHOXPEGOX), EC 1.1.1.1
   H+ + NADH + 3,4-Dihydroxymandelaldehyde <=> NAD+ + 3,4-Dihydroxyphenylethyleneglycol  (cytoplasm)
   Genes: Adh6b or Adh4 or Adh1 or Adh7 or Adh5 or Adhfe1

13. 3,4-Dihydroxymandelaldehyde:NAD+ oxidoreductase (34DHXMANDACOX), EC 1.2.1.5
   H2O + NAD+ + 3,4-Dihydroxymandelaldehyde => 2 H+ + NADH + 3,4-Dihydroxymandelate  (cytoplasm)
   Genes: Aldh3b1 or Aldh3a1 or Aldh1a3

14. 3,4-Dihydroxymandelaldehyde:NADP+ oxidoreductase (34DHXMANDACOX_NADP), EC 1.2.1.5
   H2O + NADP+ + 3,4-Dihydroxymandelaldehyde <=> 2 H+ + NADPH + 3,4-Dihydroxymandelate  (cytoplasm)
   Genes: Aldh3b1 or Aldh3b3 or Aldh3b2

15. Noradrenaline N-methyltransferase (NORANMT), EC 2.1.1.28
   S-Adenosyl-L-Methionine + Norepinephrine => H+ + S-Adenosyl-L-Homocysteine + Adrenaline  (cytoplasm)
   Genes: Pnmt

16. 4-[(1R)-1-Hydroxy-2-(methylamino)ethyl]-1,2-benzenediol:oxygen oxidoreductase(deaminating)(flavin-containing) (41R1H2MAE12BOOX), EC 1.4.3.4
   H2O + Oxygen + Adrenaline => Hydrogen Peroxide + 3,4-Dihydroxymandelaldehyde + Methylammonium  (cytoplasm)
   Genes: Maoa or Maob

17. Methylamine:oxygen oxidoreductase (deaminating) (copper-containing) (MAOX), EC 1.4.3.21, 1.4.3.6
   H2O + Oxygen + Methylammonium => Hydrogen Peroxide + Ammonium + Formaldehyde  (cytoplasm)
   Genes: Aoc3 or Aoc1 or Aoc2

18. Formaldehyde dehydrogenase (FALDH), EC 1.1.1.284, 1.2.1.1
   NAD+ + Reduced Glutathione + Formaldehyde <=> H+ + NADH + S-Formylglutathionate  (cytoplasm)
   Genes: Adh5

19. S-Formylglutathione hydralase (SFGTHi), EC 3.1.2.12
   H2O + S-Formylglutathionate => H+ + Formate + Reduced Glutathione  (cytoplasm)
   Genes: Esd

20. Glutathione Transferase (RE1916C)
   Reduced Glutathione + L-Dopaquinone <=> 5-S-Glutathionyl-L-Dopa  (cytoplasm)

21. Glutathione Transferase (RE2296C)
   Reduced Glutathione + Dopamine O-Quinone <=> 5-S-Glutathionyl-Dopamine  (cytoplasm)

22. S-Adenosyl-L-methionine:catechol O-methyltransferase (SALMCOM2), EC 2.1.1.6
   S-Adenosyl-L-Methionine + Adrenaline => H+ + S-Adenosyl-L-Homocysteine + Metanephrine  (cytoplasm)
   Genes: Comtd1

23. Norepinephrine Sulfotransferase (NRPPHRSULT)
   3'-Phosphoadenylyl Sulfate + Norepinephrine => H+ + Adenosine 3,5-Bismonophosphate + Sulfate Derivative Of Norepinephrine  (cytoplasm)
   Genes: Sult1a1

24. S-Adenosyl-L-methionine:catechol O-methyltransferase (SALMCOM), EC 2.1.1.6
   S-Adenosyl-L-Methionine + Norepinephrine => H+ + S-Adenosyl-L-Homocysteine + L-Normetanephrine  (cytoplasm)
   Genes: Comt or Comtd1

25. Monoamine oxidase (L-Normetanephrine) (MAOLNOR), EC 1.4.3.4
   H2O + Oxygen + L-Normetanephrine => Hydrogen Peroxide + Ammonium + 3-Methoxy-4-Hydroxyphenylglycolaldehyde  (cytoplasm)
   Genes: Maoa or Maob

26. 3-Methoxy-4-hydroxyphenylglycolaldehyde:NAD+ oxidoreductase (3MOX4HOXPGALDOX), EC 1.2.1.5
   H2O + NAD+ + 3-Methoxy-4-Hydroxyphenylglycolaldehyde => 2 H+ + NADH + 3-Methoxy-4-Hydroxymandelate  (cytoplasm)
   Genes: Aldh3b3 or Aldh3b2 or Aldh1a3 or Aldh3b1 or Aldh3a1

27. 3-Methoxy-4-hydroxyphenylglycolaldehyde:NADP+ oxidoreductase (3MOX4HOXPGALDOX_NADP), EC 1.2.1.5
   H2O + NADP+ + 3-Methoxy-4-Hydroxyphenylglycolaldehyde <=> 2 H+ + NADPH + 3-Methoxy-4-Hydroxymandelate  (cytoplasm)
   Genes: Aldh3b3 or Aldh3b2 or Aldh1a3 or Aldh3b1 or Aldh3a1

28. Dopamine Sulfotransferase (DOPASULT), EC 2.8.2.1
   3'-Phosphoadenylyl Sulfate + Dopamine => H+ + Adenosine 3,5-Bismonophosphate + Dopamine 3-O-Sulfate  (cytoplasm)
   Genes: Sult1a1

29. RE1918 (RE1918C)
   Dopamine + Acetaldehyde <=> H2O + (-)-Salsolinol  (cytoplasm)

30. Peroxidase (RE3095C)
   Hydrogen Peroxide + Dopamine => 2 H2O + Dopamine O-Quinone  (cytoplasm)
   Genes: Tpo or Prdx6

31. Dopamine O-Quinone Cyclization (DOPACCL)
   Dopamine O-Quinone => H+ + Leukoaminochrome  (cytoplasm)

32. Dopamine 4-O-Sulfotransferase (DOPASULT4)
   3'-Phosphoadenylyl Sulfate + Dopamine => H+ + Adenosine 3,5-Bismonophosphate + Dopamine 4-O-Sulphate  (cytoplasm)
   Genes: Sult1a1

33. Dopamine 4-O-Glucuronidation (UDPG4DOPA)
   Dopamine + Uridine-5'-Diphosphate-Glucuronate => H+ + Uridine Diphosphate + Dopamine-4-O-Glucuronide  (cytoplasm)
   Genes: (Chpf and Chsy1) or Chsy3 or Csgalnact2 or Csgalnact1

34. Dopamine 3-O-Glucuronidation (UDPG3DOPA)
   Dopamine + Uridine-5'-Diphosphate-Glucuronate => H+ + Uridine Diphosphate + Dopamine-3-O-Glucuronide  (cytoplasm)
   Genes: (Chpf and Chsy1) or Chsy3 or Csgalnact2 or Csgalnact1

35. Tyrosinase: Dopamine Oxidation (TYRDOPOX)
   Oxygen + 2 Dopamine => 2 H2O + 2 Dopamine O-Quinone  (cytoplasm)
   Genes: Tyr

36. Tyrosine:dopa oxidase (dopaquinone producing 2) (TYRDOPO3), EC 1.14.18.1
   Oxygen + 2 L-Dopa => 2 H2O + 2 L-Dopaquinone  (cytoplasm)
   Genes: Tyr

37. Dopaquinone isomerase 1 (DOPAQNISO1)
   L-Dopaquinone <=> H+ + 2-Carboxy-2,3-Dihydro-5,6-Dihydroxyindole  (cytoplasm)

38. L-dopachrome isomerase 1 (DOPACHRMISO)
   Oxygen + 2 2-Carboxy-2,3-Dihydro-5,6-Dihydroxyindole => 2 H2O + 2 L-Dopachromate  (cytoplasm)
   Genes: Tyr

39. Dopachrome tautomerase (DCT), EC 5.3.3.12
   L-Dopachromate <=> 5,6-Dihydroxyindole-2-Carboxylate  (cytoplasm)
   Genes: Dct

40. TYRASE
   5,6-Dihydroxyindole-2-Carboxylate => Melanin  (cytoplasm)
   Genes: Tyrp1

41. L-Tyrosine carboxy-lyase (TYRCBOX), EC 4.1.1.25, 4.1.1.28
   H+ + L-Tyrosine => CO2 + Tyramine  (cytoplasm)
   Genes: Ddc

42. Tyramine Sulfotransferase (TYMSULT)
   3'-Phosphoadenylyl Sulfate + Tyramine => H+ + Adenosine 3,5-Bismonophosphate + Tyramine O-Sulfate  (cytoplasm)
   Genes: Sult1a1

43. Tyramine:oxygen oxidoreductase(deaminating)(flavin-containing) (cytosol) (TYROXDAc), EC 1.4.3.21, 1.4.3.22, 1.4.3.4
   H2O + Oxygen + Tyramine => Hydrogen Peroxide + Ammonium + (4-Hydroxyphenyl)Acetaldehyde  (cytoplasm)
   Genes: Maoa or Maob

44. 4HOXPACDOX LPAREN NADP RPAREN (4HOXPACDOX_NADP), EC 1.2.1.5
   H2O + NADP+ + (4-Hydroxyphenyl)Acetaldehyde <=> 2 H+ + NADPH + 4-Hydroxyphenylacetate  (cytoplasm)
   Genes: Aldh3b3 or Aldh3b2 or Aldh1a3 or Aldh3b1 or Aldh3a1

45. Tyrosine:dopa oxidase (TYRDOPO), EC 1.14.18.1
   Oxygen + 2 L-Tyrosine => 2 L-Dopa  (cytoplasm)
   Genes: Tyr

46. Tyrosine transaminase  irreversible  mitochondrial (TYRTAim), EC 2.6.1.1, 2.6.1.5, 2.6.1.57
   3-(4-Hydroxyphenyl)Pyruvate + L-Glutamate <=> 2-Oxoglutarate + L-Tyrosine  (mitochondrion)
   Genes: Tat or Got2

47. Steryl-Sulfatase (RE0916C)
   H2O + 3,5-Diiodo-L-Thyronine 4-O-Sulfate <=> H+ + Sulfate + 3,5-Diiodo-L-Thyronine  (cytoplasm)

48. Steryl-Sulfatase (RE0908C)
   H2O + 3,3-Diiodo-L-Thyronine 4-O-Sulfate <=> H+ + Sulfate + 3,3-Diiodo-L-Thyronine  (cytoplasm)

49. RE0912 (RE0912C)
   3'-Phosphoadenylyl Sulfate + 3,3-Diiodo-L-Thyronine => H+ + Adenosine 3,5-Bismonophosphate + 3,3-Diiodo-L-Thyronine 4-O-Sulfate  (cytoplasm)
   Genes: Sult4a1 or Sult1a1

50. Steryl-Sulfatase (RE0918C)
   H2O + 3-Monoiodo-L-Thyronine 4-O-Sulfate <=> H+ + Sulfate + 3-Monoiodo-L-Thyronine  (cytoplasm)

51. Tyrosine transaminase (TYRTA), EC 2.6.1.1, 2.6.1.5, 2.6.1.57
   2-Oxoglutarate + L-Tyrosine <=> 3-(4-Hydroxyphenyl)Pyruvate + L-Glutamate  (cytoplasm)
   Genes: Got1 or Tat

52. 4 Hydroxyphenylpyruvateoxygen oxidoreductase (34HPPOR), EC 1.13.11.27
   Oxygen + 3-(4-Hydroxyphenyl)Pyruvate => CO2 + Homogentisate  (cytoplasm)
   Genes: Hpd

53. Homogentisateoxygen 1 2 oxidoreductase  decyclizing (HGNTOR), EC 1.13.11.5
   Oxygen + Homogentisate => H+ + 4-Maleylacetoacetate  (cytoplasm)
   Genes: Hgd

54. Maleylacetoacetate isomerase (MACACI), EC 5.2.1.2
   4-Maleylacetoacetate => 4-Fumarylacetoacetate  (cytoplasm)
   Genes: Gstz1

55. Fumarylacetoacetase (FUMAC), EC 3.7.1.2
   H2O + 4-Fumarylacetoacetate => H+ + Acetoacetate + Fumarate  (cytoplasm)
   Genes: Fah

56. Formation of Vanilpyruvic Acid from Vanilalanine (VANILPYRc)
   2-Oxoglutarate + 3-O-Methyldopa <=> L-Glutamate + Vanilpyruvic Acid  (cytoplasm)
   Genes: Gpt or Gpt2

57. Formation of Vanil-Lactate (VANILLACc)
   H+ + NADH + Vanilpyruvic Acid <=> NAD+ + Vanil-Lactate  (cytoplasm)

58. Gamma-Glutamyltransferase (GGTe_1)
   H2O + 5-S-Glutathionyl-L-Dopa <=> L-Glutamate + 5-S-Cysteinylglycine Dopa  (extracellular)
   Genes: Ggt5

59. Dt-Diaphorase: NADP Quinone Oxireductase (NADPQNOXR)
   H+ + NADPH + 2,3-Dihydro-1H-Indole-5,6-Dione => NADP+ + Leukoaminochrome  (cytoplasm)
   Genes: Nqo1

60. Dt-Diaphorase: NAD Quinone Oxireductase (NADQNOXR)
   H+ + NADH + 2,3-Dihydro-1H-Indole-5,6-Dione => NAD+ + Leukoaminochrome  (cytoplasm)
   Genes: Nqo1

61. 2, 3-Dihydro-1H-Indole-5, 6-Dione Tautomerization (DACT)
   2,3-Dihydro-1H-Indole-5,6-Dione <=> Dopaminochrome  (cytoplasm)

62. Tyrosinase: 5, 6-Dihydroxyindole Oxygen Oxidoreductase (TYRDHINDOX)
   Oxygen + 2 Dopaminochrome => 2 H2O + 2 Indole-5,6-Quinone  (cytoplasm)
   Genes: Tyr

63. Iodide:hydrogen-peroxide oxidoreductase 2 (IDHPOXOX2b), EC 1.11.1.8
   3-Iodo-L-Tyrosine + Iodine => H+ + Iodide + 3,5-Diiodo-L-Tyrosine  (cytoplasm)
   Genes: Tpo

64. Iodide:hydrogen-peroxide oxidoreductase 3 (IDHPOXOX3), EC 1.11.1.8
   Hydrogen Peroxide + 3-Iodo-L-Tyrosine + 3,5-Diiodo-L-Tyrosine => 2 H2O + 2-Aminoacrylic Acid + 3,3,5-Triiodo-L-Thyronine  (cytoplasm)
   Genes: Tpo

65. Triiodothyronine Sulfotransferase (TRIODTHYSULT), EC 2.8.2.1
   3'-Phosphoadenylyl Sulfate + 3,3,5-Triiodo-L-Thyronine => H+ + Adenosine 3,5-Bismonophosphate + Triiodothyronine Sulfate  (cytoplasm)
   Genes: Sult1a1

66. Iodide:hydrogen-peroxide oxidoreductase 4 (IDHPOXOX4), EC 1.11.1.8
   Hydrogen Peroxide + 2 3,5-Diiodo-L-Tyrosine => 2 H2O + 2-Aminoacrylic Acid + L-Thyroxine  (cytoplasm)
   Genes: Tpo

67. Thyroid peroxidase (THYPX), EC 1.11.1.8
   Hydrogen Peroxide + 2 H+ + 2 Iodide => 2 H2O + Iodine  (cytoplasm)
   Genes: Tpo

68. Iodide:hydrogen-peroxide oxidoreductase (IDHPOXOXb), EC 1.11.1.8
   Iodine + L-Tyrosine => H+ + Iodide + 3-Iodo-L-Tyrosine  (cytoplasm)
   Genes: Tpo

Genes: Adh6b, Adh4, Adh1, Adh7, Adh5, Adhfe1, Aldh3a1, Aldh3b3, Aldh3b2, Aldh1a3, Aldh3b1, Hpd, Ddc, Maoa, Maob, Aoc3, Aoc1, Aoc2, Dct, Moxd1, Dbh, Tyr, Sult1a1, Fah, Duox1, Duox2, Hgd, Tpo, Gstz1, Pnmt, Comt, Comtd1, Esd, Th, Tyrp1, Tat, Got2, Sult4a1, Prdx6, Got1, Gpt, Gpt2, Chpf, Chsy1, Chsy3, Csgalnact2, Csgalnact1, Akr1a1, Ggt5, Nqo1